iPfu, Genome-scale metabolic model of Pyrococcus furiosus Strain DSM 3638 (zhanglab/GEM-iPfu): "Threonine and Lysine Metabolism"
Organism: an organism or community that the file does not name
3 reactions and 4 genes.

1. L-Lysine:omega-aminotransferase (LysAT) (LysAT), EC 2.6.1.13
   L-Lysine (lys-L) + 2-Oxoadipate ⇌ L-2-Aminoadipate + L-2-Aminoadipate 6-semialdehyde  (cytosol)
   Genes: PF1421
   Evidence: PMID 29352105

2. L-lysine:tRNALys ligase (AMP-forming) (R03658), EC 6.1.1.6
   ATP + L-Lysine (lys-L) + tRNA(Lys) ⇌ Diphosphate + AMP + L-Lysine-tRNA (Lys)  (cytosol)
   Genes: PF0135 or PF0869

3. L-Threonine:tRNA(Thr) ligase (AMP-forming) (R03663), EC 6.1.1.3
   ATP + L-Threonine (Thr-L) + tRNA(Thr) ⇌ Diphosphate + AMP + L-Threonyl-tRNA(Thr)  (cytosol)
   Genes: PF1351

Genes: PF1421, PF0135, PF0869, PF1351